mitocore_updated_15_04 (prashantbajpai/metabolic-model-of-mitochondria): Drug metabolism
Organism: Homo sapiens
10 reactions.
The model file names no subsystems; reactions are grouped by the subsystem or pathway that their identifiers have in BiGG, VMH, KEGG or MetaCyc, so a group may be only a fragment of its pathway.

1. conversion of 2-hydroxy-atorvastatin-acid to its lactone form in hepatocytes
   2-hydroxy-atorvastatin-acid / ortho-hydroxy-atorvastatin acid + ATP → 2-hydroxy-atorvastatin-lactone / ortho-hydroxy-atorvastatin lactone + AMP + Diphosphate  (cytosol)

2. conversion of 2-hydroxy-atorvastatin-lactone to its acid form in hepatocytes
   2-hydroxy-atorvastatin-lactone / ortho-hydroxy-atorvastatin lactone + H2O → 2-hydroxy-atorvastatin-acid / ortho-hydroxy-atorvastatin acid + H  (cytosol)

3. conversion of 4-hydroxy-atorvastatin-lactone to its acid form in hepatocytes
   4-hydroxy-atorvastatin-lactone / para-hydroxy-atorvastatin lactone + H2O → 4-hydroxy-atorvastatin-acid / para-hydroxy-atorvastatin acid + H  (cytosol)

4. conversion of 4-hydroxy-atorvastatin-lactone to its acid form in hepatocytes
   4-hydroxy-atorvastatin-acid / para-hydroxy-atorvastatin acid + ATP → 4-hydroxy-atorvastatin-lactone / para-hydroxy-atorvastatin lactone + AMP + Diphosphate  (cytosol)

5. conversion of lactone to acid form of atorvastatin in hepatocytes
   Atorvastatin-lactone + H2O → Atorvastatin-acid + H  (cytosol)

6. lactonization of atorvastatin in hepatocytes
   ATP + Atorvastatin-acid → AMP + Atorvastatin-lactone + Diphosphate  (cytosol)

7. reconversion of open acid form to lactone form of lovastatin
   ATP + Lovastatin-hydroxyacid form → AMP + Lovastatin lactone form + Diphosphate  (cytosol)

8. conversion of pro-durg lovastatin to active hydroxyacid form in hepatocytes
   H2O + Lovastatin lactone form → H + Lovastatin-hydroxyacid form  (cytosol)

9. conversion of simvastatin pro-drug to active form
   H2O + Simvastatin lactone form → H + Simvastatin dihydroxy acid form  (cytosol)

10. conversion of open acid form to lactone form of simvastatin
   ATP + Simvastatin dihydroxy acid form → AMP + Diphosphate + Simvastatin lactone form  (cytosol)